One subsystem of ArabidopsisJuvenileLeafModel (emilpaulitz/PCM), a genome-scale metabolic model of Arabidopsis thaliana: 3 reactions.

reaction | equation | compartment | EC | gene rule | PMID
RXN-7247 | H2O + D-myo-inositol (1,2,3,5,6) pentakisphosphate => phosphate + 2 H+ + D-myo-inositol (1,2,3,6) tetrakisphosphate | plastid | - | - | -
RXN-7248 | H2O + D-myo-inositol (1,2,3,6) tetrakisphosphate => D-myo-inositol (1,2,3) trisphosphate + phosphate + 2 H+ | plastid | - | - | -
RXN-7251 | H2O + D-myo-inositol (1,2) bisphosphate => phosphate + 2 H+ + D-myo-Inositol (1)-monophosphate | plastid | - | - | -

Subsystem: Phytate degradation I